Pyruvate metabolism in an organism or community that the file does not name
Subsystem of gimme_output (diCenzo-GC/Tn-Core), a genome-scale metabolic model of an organism or community that the file does not name. It holds 10 reactions and 16 genes.
The model file names no subsystems; reactions are grouped by the subsystem or pathway that their identifiers have in BiGG, VMH, KEGG or MetaCyc, so a group may be only a fragment of its pathway.

- (R)-S-Lactoylglutathione -> GSH + 2-Oxopropanal in the cytosol. S Lactoylglutathione methylglyoxal lyase isomerizing (EC 4.4.1.5), encoded by smc00290. PROTEIN_ASSOCIATION:gloA;KEGG_RID:R02530;PROTEIN_CLASS:4.4.1.5 Closed in the default model.
- H2O + NAD + L-Lactaldehyde -> 2 H+ + NADH + L-Lactate in the cytosol. (S)-lactaldehyde:NAD+ oxidoreductase (EC 1.2.1.-, 1.2.1.21, 1.2.1.22), encoded by (smc04385 or smb20891) or (smc02322 and smc02322). PROTEIN_ASSOCIATION:((smc04385 or smb20891) or (smc02322 and smc02322));KEGG_RID:R01446;PROTEIN_CLASS:1.2.1.21 Closed in the default model.
- L-Lactate + 2 Cytochrome c3+ -> 2 H+ + Pyruvate + 2 Cytochrome c2+ in the cytosol. (S)-Lactate:ferricytochrome-c 2-oxidoreductase (EC 1.1.2.3), encoded by smc01740 or smc01712 or smb20850. PROTEIN_ASSOCIATION:(lldD1 or lldD2 or lldD3);KEGG_RID:R00196;PROTEIN_CLASS:1.1.2.3 Closed in the default model.
- H+ + ATP + Phosphate + Pyruvate -> PPi + Phosphoenolpyruvate + AMP in the cytosol. ATP:pyruvate,orthophosphate phosphotransferase (EC 2.7.9.1), encoded by smc00025. PROTEIN_ASSOCIATION:ppdK;KEGG_RID:R00206;PROTEIN_CLASS:2.7.9.1 Closed in the default model.
- Acetyl-CoA + H2O + Glyoxalate -> H+ + CoA + L-Malate in the cytosol. L-Malate glyoxylate-lyase (CoA-acetylating) (EC 2.3.3.9, 4.1.3.2), encoded by smc02581. PROTEIN_ASSOCIATION:glcB;KEGG_RID:R00472;PROTEIN_CLASS:2.3.3.9 Closed in the default model.
- NADP + L-Malate -> CO2 + NADPH + Pyruvate in the cytosol. (S)-Malate:NADP+ oxidoreductase(oxaloacetate-decarboxylating) (EC 1.1.1.40), encoded by smc01126. PROTEIN_ASSOCIATION:tme;KEGG_RID:R00216;PROTEIN_CLASS:4.1.1.3 Closed in the default model.
- NAD + L-Malate -> CO2 + NADH + Pyruvate in the cytosol. (S)-Malate:NADP+ oxidoreductase(oxaloacetate-decarboxylating) (EC 1.1.1.38, 1.1.1.39), encoded by smc00169. PROTEIN_ASSOCIATION:dme;KEGG_RID:R00214;PROTEIN_CLASS:4.1.1.3 Closed in the default model.
- H2O + (R)-S-Lactoylglutathione -> H+ + GSH + D-Lactate in the cytosol. S-(2-Hydroxyacyl)glutathione hydrolase (EC 3.1.2.6), encoded by smc00708 or smb20991 or smb20992. PROTEIN_ASSOCIATION:(gloB or smb20991 or smb20992);KEGG_RID:R01736;PROTEIN_CLASS:3.1.2.6 Closed in the default model.
- D-Lactate + Cytochrome c3+ -> H+ + Pyruvate + Cytochrome c2+ in the cytosol. (R)-Lactate:ferricytochrome-c 2-oxidoreductase (EC 1.1.2.4), encoded by smc01455. PROTEIN_ASSOCIATION:dld;PROTEIN_CLASS:1.1.2.4 Closed in the default model.
- Acetylphosphate + H2O -> 2 H+ + Acetate + Phosphate in the cytosol. Acetyl phosphate phosphohydrolase (EC 3.6.1.7), encoded by smb20590. PROTEIN_ASSOCIATION:smb20590;KEGG_RID:R00317;PROTEIN_CLASS:3.6.1.7 Closed in the default model.